AGORA 1.03 Vibrio fluvialis PG41: Pyrimidine catabolism
Organism: Vibrio fluvialis PG41
14 reactions and 11 genes.

- cytosine + Water + proton → Ammonium + uracil in the cytosol. Cytosine Deaminase (EC 3.5.4.1), encoded by g.210314.CDS.1230.
- hydrogenphosphate + Uridine ⇌ alpha-D-Ribose 1-phosphate + uracil in the cytosol. Pyrimidine-Nucleoside Phosphorylase (Uracil) (EC 2.4.2.2, 2.4.2.3), encoded by g.210314.CDS.18.
- dCMP + Water + proton ⇌ dUMP + Ammonium in the cytosol. DCMP Deaminase (EC 3.5.4.12), encoded by g.210314.CDS.1679.
- dUMP + Water → Deoxyuridine + hydrogenphosphate in the cytosol. 5-Nucleotidase (dUMP) (EC 3.1.3.5, 3.1.3.89), encoded by ((g.210314.CDS.1312 or g.210314.CDS.3525)) or ((g.210314.CDS.2588 or g.210314.CDS.615)).
- dCTP + 2 Water → dUMP + Ammonium + Diphosphate in the cytosol. dCTP aminohydrolase (dUMP-forming), encoded by g.210314.CDS.883.
- dUTP + Water → dUMP + proton + Diphosphate in the cytosol. DUTP Diphosphatase (EC 3.6.1.-, 3.6.1.23, 3.6.1.9), encoded by g.210314.CDS.2333.
- 5-Methylcytosine + Water + proton → Ammonium + Thymine in the cytosol. 5-Methylcytosine aminohydrolase, encoded by g.210314.CDS.1230.
- hydrogenphosphate + Thymidine ⇌ 2-Deoxy-D-ribose 1-phosphate + Thymine in the cytosol. Thymidine Phosphorylase (EC 2.4.2.2, 2.4.2.4), encoded by g.210314.CDS.2170.
- Water + UMP → hydrogenphosphate + Uridine in the cytosol. 5-Nucleotidase (UMP) (EC 3.1.3.5), encoded by g.210314.CDS.1312 or g.210314.CDS.3525.
- dCMP + Water → Deoxycytidine + hydrogenphosphate in the cytosol. 5-Nucleotidase (dCMP) (EC 3.1.3.5, 3.1.3.89), encoded by g.210314.CDS.1312 or g.210314.CDS.3525.
- Deoxycytidine + Water + proton → Deoxyuridine + Ammonium in the cytosol. Deoxycytidine Deaminase (EC 3.5.4.5), encoded by ((g.210314.CDS.883)) or ((g.210314.CDS.853)).
- CMP + Water → Cytidine + hydrogenphosphate in the cytosol. 5-Nucleotidase (CMP) (EC 3.1.3.5, 3.1.3.91), encoded by g.210314.CDS.3525 or g.210314.CDS.1312.
- Cytidine + Water + proton → Ammonium + Uridine in the cytosol. Cytidine Deaminase (EC 3.5.4.5), encoded by ((g.210314.CDS.883)) or ((g.210314.CDS.853)).
- dTMP + Water → hydrogenphosphate + Thymidine in the cytosol. 5-Nucleotidase (dTMP) (EC 3.1.3.35, 3.1.3.5, 3.1.3.89), encoded by g.210314.CDS.3525 or g.210314.CDS.1312.

Genes: g.210314.CDS.1230, g.210314.CDS.883, g.210314.CDS.853, g.210314.CDS.1679, g.210314.CDS.2333, g.210314.CDS.1312, g.210314.CDS.3525, g.210314.CDS.2588, g.210314.CDS.615, g.210314.CDS.18, g.210314.CDS.2170